A KEGG organism pathway
Organism: Shigella flexneri 2002017 (serotype Fxv) (Prokaryotes > Bacteria > Enterobacteria > Shigella)
Genes are placed on KEGG's reference pathway by orthology. The organism may not use every step.

Reactions:
UDP-N-acetyl-alpha-D-glucosamine => UDP-N-acetyl-3-(1-carboxyvinyl)-D-glucosamine. Phosphoenolpyruvate + UDP-N-acetyl-alpha-D-glucosamine <=> UDP-N-acetyl-3-(1-carboxyvinyl)-D-glucosamine + Orthophosphate (R00660, EC 2.5.1.7). Catalysed by UDP-N-acetylglucosamine 1-carboxyvinyltransferase: murA (SFxv_3542).
UDP-N-acetyl-3-(1-carboxyvinyl)-D-glucosamine => UDP-N-acetylmuramate. UDP-N-acetylmuramate + NAD+ <=> UDP-N-acetyl-3-(1-carboxyvinyl)-D-glucosamine + NADH + H+ (R03191, EC 1.3.1.98). Catalysed by UDP-N-acetylmuramate dehydrogenase: murB (SFxv_4415).
UDP-N-acetylmuramate => UDP-N-acetylmuramoyl-L-alanine. ATP + UDP-N-acetylmuramate + L-Alanine <=> ADP + Orthophosphate + UDP-N-acetylmuramoyl-L-alanine (R03193, EC 6.3.2.8). Catalysed by UDP-N-acetylmuramate--alanine ligase: murC (SFxv_0092).
UDP-N-acetylmuramoyl-L-alanine => UDP-N-acetylmuramoyl-L-alanyl-D-glutamate. ATP + UDP-N-acetylmuramoyl-L-alanine + D-Glutamate <=> ADP + Orthophosphate + UDP-N-acetylmuramoyl-L-alanyl-D-glutamate (R02783, EC 6.3.2.9). Catalysed by UDP-N-acetylmuramoylalanine--D-glutamate ligase: murD (SFxv_0089).
UDP-N-acetylmuramoyl-L-alanyl-gamma-D-glutamyl-L-lysine + D-Alanyl-D-alanine => UDPMurNAc(oyl-L-Ala-D-gamma-Glu-L-Lys-D-Ala-D-Ala). ATP + UDP-N-acetylmuramoyl-L-alanyl-gamma-D-glutamyl-L-lysine + D-Alanyl-D-alanine <=> ADP + Orthophosphate + UDPMurNAc(oyl-L-Ala-D-gamma-Glu-L-Lys-D-Ala-D-Ala) (R04573, EC 6.3.2.10). Catalysed by UDP-N-acetylmuramoyl-tripeptide--D-alanyl-D-alanine ligase: murF (SFxv_0087).
UDPMurNAc(oyl-L-Ala-D-gamma-Glu-L-Lys-D-Ala-D-Ala) + di-trans,poly-cis-Undecaprenyl phosphate => MurAc(oyl-L-Ala-D-gamma-Glu-L-Lys-D-Ala-D-Ala)-diphospho-undecaprenol. UDPMurNAc(oyl-L-Ala-D-gamma-Glu-L-Lys-D-Ala-D-Ala) + di-trans,poly-cis-Undecaprenyl phosphate <=> UMP + MurAc(oyl-L-Ala-D-gamma-Glu-L-Lys-D-Ala-D-Ala)-diphospho-undecaprenol (R05629, EC 2.7.8.13). Catalysed by phospho-N-acetylmuramoyl-pentapeptide-transferase: mraY (SFxv_0088).
MurAc(oyl-L-Ala-D-gamma-Glu-L-Lys-D-Ala-D-Ala)-diphospho-undecaprenol => Undecaprenyl-diphospho-N-acetylmuramoyl-(N-acetylglucosamine)-L-alanyl-gamma-D-glutamyl-L-lysyl-D-alanyl-D-alanine. MurAc(oyl-L-Ala-D-gamma-Glu-L-Lys-D-Ala-D-Ala)-diphospho-undecaprenol + UDP-N-acetyl-alpha-D-glucosamine <=> Undecaprenyl-diphospho-N-acetylmuramoyl-(N-acetylglucosamine)-L-alanyl-gamma-D-glutamyl-L-lysyl-D-alanyl-D-alanine + UDP (R05662, EC 2.4.1.227). Catalysed by UDP-N-acetylglucosamine--N-acetylmuramyl-(pentapeptide) pyrophosphoryl-undecaprenol N-acetylglucosamine transferase: murG (SFxv_0091).
UDP-N-acetylmuramoyl-L-alanyl-D-glutamate => UDP-N-acetylmuramoyl-L-alanyl-gamma-D-glutamyl-meso-2,6-diaminopimelate. ATP + UDP-N-acetylmuramoyl-L-alanyl-D-glutamate + meso-2,6-Diaminoheptanedioate <=> ADP + Orthophosphate + UDP-N-acetylmuramoyl-L-alanyl-gamma-D-glutamyl-meso-2,6-diaminopimelate (R02788, EC 6.3.2.13). Catalysed by UDP-N-acetylmuramoyl-L-alanyl-D-glutamate--2,6-diaminopimelate ligase: murE (SFxv_0086).
UDP-N-acetylmuramoyl-L-alanyl-gamma-D-glutamyl-meso-2,6-diaminopimelate + D-Alanyl-D-alanine => UDP-N-acetylmuramoyl-L-alanyl-D-glutamyl-6-carboxy-L-lysyl-D-alanyl-D-alanine. ATP + UDP-N-acetylmuramoyl-L-alanyl-gamma-D-glutamyl-meso-2,6-diaminopimelate + D-Alanyl-D-alanine <=> ADP + Orthophosphate + UDP-N-acetylmuramoyl-L-alanyl-D-glutamyl-6-carboxy-L-lysyl-D-alanyl-D-alanine (R04617, EC 6.3.2.10). Catalysed by UDP-N-acetylmuramoyl-tripeptide--D-alanyl-D-alanine ligase: murF.
UDP-N-acetylmuramoyl-L-alanyl-D-glutamyl-6-carboxy-L-lysyl-D-alanyl-D-alanine + di-trans,poly-cis-Undecaprenyl phosphate => Undecaprenyl-diphospho-N-acetylmuramoyl-L-alanyl-D-glutamyl-meso-2,6-diaminopimeloyl-D-alanyl-D-alanine. UDP-N-acetylmuramoyl-L-alanyl-D-glutamyl-6-carboxy-L-lysyl-D-alanyl-D-alanine + di-trans,poly-cis-Undecaprenyl phosphate <=> UMP + Undecaprenyl-diphospho-N-acetylmuramoyl-L-alanyl-D-glutamyl-meso-2,6-diaminopimeloyl-D-alanyl-D-alanine (R05630, EC 2.7.8.13). Catalysed by phospho-N-acetylmuramoyl-pentapeptide-transferase: mraY.
Undecaprenyl-diphospho-N-acetylmuramoyl-L-alanyl-D-glutamyl-meso-2,6-diaminopimeloyl-D-alanyl-D-alanine => Undecaprenyl-diphospho-N-acetylmuramoyl-(N-acetylglucosamine)-L-alanyl-D-glutamyl-meso-2,6-diaminopimeloyl-D-alanyl-D-alanine. Undecaprenyl-diphospho-N-acetylmuramoyl-L-alanyl-D-glutamyl-meso-2,6-diaminopimeloyl-D-alanyl-D-alanine + UDP-N-acetyl-alpha-D-glucosamine <=> Undecaprenyl-diphospho-N-acetylmuramoyl-(N-acetylglucosamine)-L-alanyl-D-glutamyl-meso-2,6-diaminopimeloyl-D-alanyl-D-alanine + UDP (R05032, EC 2.4.1.227). Catalysed by UDP-N-acetylglucosamine--N-acetylmuramyl-(pentapeptide) pyrophosphoryl-undecaprenol N-acetylglucosamine transferase: murG.
UDP-N-acetyl-3-(1-carboxyvinyl)-D-glucosamine => UDP-N-acetylmuramate. UDP-N-acetylmuramate + NADP+ <=> UDP-N-acetyl-3-(1-carboxyvinyl)-D-glucosamine + NADPH + H+ (R03192, EC 1.3.1.98). Catalysed by UDP-N-acetylmuramate dehydrogenase: murB.
D-Alanine <=> D-Alanyl-D-alanine. ATP + 2 D-Alanine <=> ADP + Orthophosphate + D-Alanyl-D-alanine (R01150, EC 6.3.2.4). Catalysed by D-alanine-D-alanine ligase: ddlB (SFxv_0093), ddlA (SFxv_0245).
trans,trans-Farnesyl diphosphate => di-trans,poly-cis-Undecaprenyl diphosphate. trans,trans-Farnesyl diphosphate + 8 Isopentenyl diphosphate <=> di-trans,poly-cis-Undecaprenyl diphosphate + 8 Diphosphate (R06447, EC 2.5.1.31). Catalysed by undecaprenyl diphosphate synthase: ispU (SFxv_0174).
di-trans,poly-cis-Undecaprenyl diphosphate => di-trans,poly-cis-Undecaprenyl phosphate. di-trans,poly-cis-Undecaprenyl diphosphate + H2O <=> di-trans,poly-cis-Undecaprenyl phosphate + Orthophosphate (R05627, EC 3.6.1.27). Catalysed by undecaprenyl-diphosphatase: bacA (SFxv_3402); undecaprenyl-diphosphatase: ybjG (SFxv_0863).

Other genes on the map:
mrcA (SFxv_3725): peptidoglycan synthetase [K05366; EC 2.4.99.28, 3.4.16.4]
mrcB (SFxv_0148): penicillin-binding protein 1B [K05365; EC 2.4.99.28, 3.4.16.4]
pbpC (SFxv_2820): peptidoglycan synthetase; penicillin-binding protein 1B [K05367; EC 2.4.99.28]
ftsW (SFxv_0090): Membrane protein [K03588; EC 2.4.99.28]
mrdB (SFxv_0714): Rod shape-determining protein rodA [K05837; EC 2.4.99.28]
mrdA (SFxv_0713): penicillin-binding protein 2 [K05515; EC 3.4.16.4]
ftsI (SFxv_0085): penicillin-binding protein 3 [K03587; EC 3.4.16.4]
dacA (SFxv_0716): D-alanyl-D-alanine carboxypeptidase, fraction A [K07258; EC 3.4.16.4]
dacB (SFxv_3535): D-alanyl-D-alanine carboxypeptidase, fraction B, penicillin-binding protein 4 [K07259; EC 3.4.16.4, 3.4.21.-]

Name of this pathway: Peptidoglycan biosynthesis - Shigella flexneri 2002017 (serotype Fxv)
KEGG pathway sfe00550
Class: Metabolism > Glycan biosynthesis and metabolism
